A KEGG organism pathway
Organism: Streptococcus pneumoniae SPN994039 (serotype 3) (Prokaryotes > Bacteria > Bacilli > Streptococcus)
The steps and any description are KEGG's general ones. This genome's genes are matched to them by orthology.

[Reaction sequence 1]
(1) 5-(2-Hydroxyethyl)-4-methylthiazole => 4-Methyl-5-(2-phosphooxyethyl)thiazole. ATP + 5-(2-Hydroxyethyl)-4-methylthiazole <=> ADP + 4-Methyl-5-(2-phosphooxyethyl)thiazole (R04448, EC 2.7.1.50). Catalysed by hydroxyethylthiazole kinase: thiM (SPN994039_06400), SPN994039_06470.
(2) New starting compound: 4-Amino-5-hydroxymethyl-2-methylpyrimidine => 4-Amino-2-methyl-5-(phosphooxymethyl)pyrimidine. ATP + 4-Amino-5-hydroxymethyl-2-methylpyrimidine <=> ADP + 4-Amino-2-methyl-5-(phosphooxymethyl)pyrimidine (R03471, EC 2.7.1.49). Catalysed by hydroxymethylpyrimidine/phosphomethylpyrimidine kinase: thiD (SPN994039_06490).
(3) 4-Amino-2-methyl-5-(phosphooxymethyl)pyrimidine => 4-Amino-5-hydroxymethyl-2-methylpyrimidine diphosphate. ATP + 4-Amino-2-methyl-5-(phosphooxymethyl)pyrimidine <=> ADP + 4-Amino-5-hydroxymethyl-2-methylpyrimidine diphosphate (R04509, EC 2.7.4.7). Catalysed by hydroxymethylpyrimidine/phosphomethylpyrimidine kinase: thiD.
(4) 4-Amino-5-hydroxymethyl-2-methylpyrimidine diphosphate + 4-Methyl-5-(2-phosphooxyethyl)thiazole => Thiamin monophosphate. 4-Amino-5-hydroxymethyl-2-methylpyrimidine diphosphate + 4-Methyl-5-(2-phosphooxyethyl)thiazole <=> Diphosphate + Thiamin monophosphate (R03223, EC 2.5.1.3). Catalysed by thiamine-phosphate pyrophosphorylase: thiE (SPN994039_06410), thiE (SPN994039_06480).

[Further reactions]
Adenylyl-[sulfur-carrier protein] => Thiocarboxy-[sulfur-carrier protein]. [Enzyme]-S-sulfanylcysteine + Adenylyl-[sulfur-carrier protein] + Reduced acceptor <=> AMP + Thiocarboxy-[sulfur-carrier protein] + [Enzyme]-cysteine + Acceptor (R07461, EC 2.8.1.4). Catalysed by tRNA uracil 4-sulfurtransferase: thiI (SPN994039_07800).
4-Amino-5-hydroxymethyl-2-methylpyrimidine diphosphate + 2-(2-Carboxy-4-methylthiazol-5-yl)ethyl phosphate => Thiamin monophosphate. 4-Amino-5-hydroxymethyl-2-methylpyrimidine diphosphate + 2-(2-Carboxy-4-methylthiazol-5-yl)ethyl phosphate <=> Thiamin monophosphate + Diphosphate + CO2 (R10712, EC 2.5.1.3). Catalysed by thiamine-phosphate pyrophosphorylase: thiE.
Thiamin monophosphate => Thiamine. Thiamin monophosphate + H2O <=> Thiamine + Orthophosphate (R02135, EC 3.1.3.100). Catalysed by ribosome biogenesis GTPase / thiamine phosphate phosphatase: engC (SPN994039_17360).
Thiamine => Thiamin diphosphate. ATP + Thiamine <=> AMP + Thiamin diphosphate (R00619, EC 2.7.6.2). Catalysed by thiamine pyrophosphokinase: thiN (SPN994039_17340).
Thiamin diphosphate => Thiamin monophosphate. Thiamin diphosphate + H2O <=> Thiamin monophosphate + Orthophosphate (R00615, EC 3.6.1.-). Catalysed by ribosome biogenesis GTPase / thiamine phosphate phosphatase: engC.
Thiamin diphosphate => Thiamin triphosphate. Thiamin diphosphate + ADP <=> Thiamin triphosphate + AMP (R11319, EC 2.7.4.3). Catalysed by adenylate kinase: adk (SPN994039_02480).
Thiamine => 4-Amino-5-hydroxymethyl-2-methylpyrimidine + 5-(2-Hydroxyethyl)-4-methylthiazole. Thiamine + H2O <=> 4-Amino-5-hydroxymethyl-2-methylpyrimidine + 5-(2-Hydroxyethyl)-4-methylthiazole + H+ (R02133, EC 3.5.99.2). Catalysed by thiaminase (transcriptional activator TenA): SPN994039_06390, SPN994039_06450.
4-Amino-5-aminomethyl-2-methylpyrimidine => 4-Amino-5-hydroxymethyl-2-methylpyrimidine. 4-Amino-5-aminomethyl-2-methylpyrimidine + H2O <=> 4-Amino-5-hydroxymethyl-2-methylpyrimidine + Ammonia (R09993, EC 3.5.99.2). Catalysed by thiaminase (transcriptional activator TenA): SPN994039_06390, SPN994039_06450.
[Enzyme]-cysteine + L-Cysteine => [Enzyme]-S-sulfanylcysteine. [Enzyme]-cysteine + L-Cysteine <=> [Enzyme]-S-sulfanylcysteine + L-Alanine (R07460, EC 2.8.1.7). Catalysed by cysteine desulfurase: SPN994039_07790, SPN994039_09930.

This pathway is Thiamine metabolism - Streptococcus pneumoniae SPN994039 (serotype 3).
KEGG pathway spno00730
Class: Metabolism > Metabolism of cofactors and vitamins

[Modules complete in this genome]
Thiamine salvage pathway, HMP/HET => TMP (M00899)
